47678.0 (lanl/friendlyNets): Pyrimidine metabolism
Organism: Bacteroides caccae
57 reactions and 33 genes.
The model file names no subsystems; reactions are grouped by the subsystem or pathway that their identifiers have in BiGG, VMH, KEGG or MetaCyc, so a group may be only a fragment of its pathway.

- ATP + CMP + H+ <-> ADP + CDP in the cytosol. ATP:CMP phosphotransferase (EC 2.7.4.14, 2.7.4.25), encoded by QQT79081.1 or QQT79046.1.
- ATP + CDP <-> ADP + CTP in the cytosol. ATP:CDP phosphotransferase (EC 2.7.4.6), encoded by QQT77852.1.
- trdrd + CTP -> trdox + H2O + dCTP in the cytosol. 2'-Deoxyuridine 5'-triphosphate:oxydized-thioredoxin 2'-oxidoreductase (EC 1.17.4.2), encoded by QQT79139.1.
- dCDP + ATP <-> dCTP + ADP in the cytosol. ATP:dCDP phosphotransferase (EC 2.7.4.6), encoded by QQT77852.1.
- Cytidine + dCTP <-> CMP + H+ + dCDP in the cytosol. dCTP:cytidine 5'-phosphotransferase (EC 2.7.1.48), encoded by QQT78759.1 or QQT77217.1.
- dCMP + ATP + H+ <-> ADP + dCDP in the cytosol. ATP:dCMP phosphotransferase (EC 2.7.4.14, 2.7.4.25), encoded by QQT79081.1 or QQT79046.1.
- Uridine + dCTP <-> H+ + UMP + dCDP in the cytosol. dCTP:uridine 5'-phosphotransferase (EC 2.7.1.48), encoded by QQT78759.1 or QQT77217.1.
- dATP + Uridine <-> dADP + H+ + UMP in the cytosol. dATP:uridine 5'-phosphotransferase (EC 2.7.1.48), encoded by QQT78759.1 or QQT77217.1.
- H2O + UMP -> Phosphate + Uridine in the cytosol. Uridine 5'-monophosphate phosphohydrolase (EC 3.1.3.5), encoded by QQT79866.1 or QQT78782.1 or QQT76942.1 or QQT78783.1 or QQT77759.1.
- Uridine + TTP -> H+ + UMP + dTDP in the cytosol. dTTP:uridine 5'-phosphotransferase (EC 2.7.1.48), encoded by QQT78759.1 or QQT77217.1.
- dGTP + Uridine <-> H+ + UMP + dGDP in the cytosol. dGTP:uridine 5'-phosphotransferase (EC 2.7.1.48), encoded by QQT78759.1 or QQT77217.1.
- ATP + H+ + UMP <-> ADP + UDP in the cytosol. ATP:UMP phosphotransferase (EC 2.7.4.14, 2.7.4.22, 2.7.4.4), encoded by QQT78913.1.
- Uridine + dUTP <-> H+ + UMP + dUDP in the cytosol. dUTP:uridine 5'-phosphotransferase (EC 2.7.1.48), encoded by QQT78759.1 or QQT77217.1.
- ITP + Uridine <-> H+ + IDP + UMP in the cytosol. ITP:uridine 5'-phosphotransferase (EC 2.7.1.48), encoded by QQT77217.1.
- ITP + Cytidine <-> IDP + CMP + H+ in the cytosol. ITP:cytidine 5'-phosphotransferase (EC 2.7.1.48), encoded by QQT77217.1.
- dUTP + Cytidine <-> dUDP + CMP + H+ in the cytosol. dUTP:cytidine 5'-phosphotransferase (EC 2.7.1.48), encoded by QQT78759.1 or QQT77217.1.
- ATP + dUDP <-> ADP + dUTP in the cytosol. ATP:dUDP phosphotransferase (EC 2.7.4.6), encoded by QQT77852.1.
- H2O + dUTP -> PPi + 2 H+ + dUMP in the cytosol. dUTP nucleotidohydrolase (EC 3.6.1.19, 3.6.1.23), encoded by QQT78102.1.
- H2O + dUMP -> Phosphate + Deoxyuridine in the cytosol. 2'-Deoxyuridine 5'-monophosphate phosphohydrolase (EC 3.1.3.5), encoded by QQT79866.1 or QQT77759.1 or QQT78782.1 or QQT76942.1 or QQT78783.1 or QQT77759.1.
- ATP + Deoxyuridine -> ADP + H+ + dUMP in the cytosol. ATP:deoxyuridine 5'-phosphotransferase (EC 2.7.1.21), encoded by QQT78890.1.
- 5-10-Methylenetetrahydrofolate + dUMP -> dTMP + Dihydrofolate in the cytosol. 5,10-Methylenetetrahydrofolate:dUMP C-methyltransferase (EC 2.1.1.45), encoded by QQT79094.1.
- dTMP + H2O -> Phosphate + Thymidine in the cytosol. Thymidylate 5'-phosphohydrolase (EC 3.1.3.35, 3.1.3.5), encoded by QQT77759.1 or QQT79866.1 or QQT78782.1 or QQT76942.1 or QQT78783.1.
- ATP + Thymidine -> ADP + H+ + dTMP in the cytosol. ATP:thymidine 5'-phosphotransferase (EC 2.7.1.21), encoded by QQT78890.1.
- ATP + H+ + dTMP -> ADP + dTDP in the cytosol. ATP:dTMP phosphotransferase (EC 2.7.4.12, 2.7.4.13, 2.7.4.9), no gene assigned.
- ATP + dTDP <-> ADP + TTP in the cytosol. ATP:dTDP phosphotransferase (EC 2.7.4.6), encoded by QQT77852.1.
- TTP + Cytidine -> CMP + H+ + dTDP in the cytosol. dTTP:cytidine 5'-phosphotransferase (EC 2.7.1.48), encoded by QQT78759.1 or QQT77217.1.
- Phosphate + Deoxyuridine <-> Uracil + deoxyribose-1-phosphate in the cytosol. deoxyuridine:orthophosphate 2-deoxy-D-ribosyltransferase (EC 2.4.2.1, 2.4.2.23, 2.4.2.3), encoded by QQT79221.1 or QQT77370.1.
- Uracil + PRPP -> PPi + H+ + UMP in the cytosol. UMP:diphosphate phospho-alpha-D-ribosyltransferase (EC 2.4.2.9), encoded by QQT78579.1.
- dGTP + Cytidine <-> CMP + H+ + dGDP in the cytosol. dGTP:cytidine 5'-phosphotransferase (EC 2.7.1.48), encoded by QQT78759.1 or QQT77217.1.
- UTP + Uridine -> UDP + H+ + UMP in the cytosol. UTP:uridine 5'-phosphotransferase (EC 2.7.1.48), encoded by QQT78759.1 or QQT77217.1.
- GTP + Uridine -> GDP + H+ + UMP in the cytosol. GTP:uridine 5'-phosphotransferase (EC 2.7.1.48), encoded by QQT77217.1.
- ATP + Uridine -> ADP + H+ + UMP in the cytosol. ATP:uridine 5'-phosphotransferase (EC 2.7.1.48), encoded by QQT77217.1.
- dATP + Cytidine <-> CMP + H+ + dADP in the cytosol. dATP:cytidine 5'-phosphotransferase (EC 2.7.1.48), encoded by QQT78759.1 or QQT77217.1.
- NADPH + H+ + trdox <-> NADP + trdrd in the cytosol. NADPH:oxidized-thioredoxin oxidoreductase (EC 1.6.4.5, 1.8.1.9), encoded by QQT77549.1.
- UTP + trdrd -> H2O + dUTP + trdox in the cytosol. 2'-Deoxyuridine 5'-triphosphate:oxydized-thioredoxin 2'-oxidoreductase (EC 1.17.4.2), encoded by QQT79139.1.
- H2O + CTP -> PPi + CMP + 2 H+ in the cytosol. CTP diphosphohydrolase (diphosphate-forming) (EC 3.6.1.-, 3.6.1.65, 3.6.1.8), encoded by QQT77530.1.
- 2'-Deoxy-5-hydroxymethylcytidine-5'-diphosphate + ATP -> 2'-Deoxy-5-hydroxymethylcytidine-5'-triphosphate + ADP in the cytosol. ATP:2'-deoxy-5-hydroxymethylcytidine-5'-diphosphate phosphotransferase (EC 2.7.4.6), encoded by QQT77852.1.
- H2O + dCMP -> Deoxycytidine + Phosphate in the cytosol. 2'-Deoxycytidine 5'-monophosphate phosphohydrolase (EC 3.1.3.-, 3.1.3.5), encoded by QQT77759.1 or QQT78782.1 or QQT76942.1 or QQT78783.1 or QQT79866.1.
- H2O + H+ + Deoxycytidine -> NH3 + Deoxyuridine in the cytosol. Deoxycytidine aminohydrolase (EC 3.5.4.14, 3.5.4.5), encoded by QQT79468.1.
- H2O + H+ + dCMP -> dUMP + NH3 in the cytosol. dCMP aminohydrolase (EC 3.5.4.12), encoded by QQT77607.1.
- S-Dihydroorotate + H2O <-> N-Carbamoyl-L-aspartate + H+ in the cytosol. (S)-Dihydroorotate amidohydrolase (EC 3.5.2.3), encoded by QQT77165.1.
- 2',3'-Cyclic CMP + H2O -> 3'-CMP + H+ in the cytosol. 2',3'-Cyclic CMP 3'-nucleotidohydrolase (EC 3.1.4.16), encoded by QQT76942.1.
- H2O + CMP -> Phosphate + Cytidine in the cytosol. Cytidine-5'-monophosphate phosphohydrolase (EC 3.1.3.5, 3.1.3.91), encoded by QQT77759.1 or QQT78782.1 or QQT76942.1 or QQT78783.1 or QQT79866.1.
- GTP + Cytidine -> GDP + CMP + H+ in the cytosol. GTP:cytidine 5'-phosphotransferase (EC 2.7.1.-, 2.7.1.48), encoded by QQT77217.1.
- ATP + Cytidine -> ADP + CMP + H+ in the cytosol. ATP:cytidine 5'-phosphotransferase (EC 2.7.1.-, 2.7.1.213, 2.7.1.48), encoded by QQT77217.1.
- UTP + Cytidine -> UDP + CMP + H+ in the cytosol. UTP:cytidine 5'-phosphotransferase (EC 2.7.1.48), encoded by QQT77217.1.
- H2O + H+ + Cytidine -> NH3 + Uridine in the cytosol. Cytidine aminohydrolase (EC 3.5.4.5), encoded by QQT79468.1.
- 2',3'-Cyclic UMP + H2O -> 3'-UMP + H+ in the cytosol. 2',3'-Cyclic UMP 3'-nucleotidohydrolase (EC 3.1.4.16), encoded by QQT76942.1.
- H2O + 2 ATP + L-Glutamine + H2CO3 -> 2 ADP + Phosphate + L-Glutamate + 2 H+ + Carbamoylphosphate in the cytosol. hydrogen-carbonate:L-glutamine amido-ligase (ADP-forming, carbamate-phosphorylating) (EC 6.3.5.5), encoded by (QQT77898.1 or QQT79760.1) and QQT79759.1.
- L-Aspartate + Carbamoylphosphate -> Phosphate + H+ + N-Carbamoyl-L-aspartate in the cytosol. Carbamoyl-phosphate:L-aspartate carbamoyltransferase (EC 2.1.3.2), encoded by QQT76673.1 or QQT76674.1.
- NAD + S-Dihydroorotate <-> NADH + H+ + Orotate in the cytosol. (S)-dihydroorotate:NAD+ oxidoreductase (EC 1.3.1.14, 1.3.3.2), encoded by QQT76494.1 or QQT76493.1.
- Orotate + PRPP -> PPi + H+ + Orotidylic acid in the cytosol. Orotidine-5'-phosphate:diphosphate phospho-alpha-D-ribosyl-transferase (EC 2.4.2.10), encoded by QQT77992.1.
- Orotidylic acid + H+ -> UMP + CO2 in the cytosol. orotidine-5'-phosphate carboxy-lyase (UMP-forming) (EC 4.1.1.23), encoded by QQT77660.1.
- ATP + UDP <-> ADP + UTP in the cytosol. ATP:UDP phosphotransferase (EC 2.7.4.6), encoded by QQT77852.1.
- H2O + UTP -> PPi + 2 H+ + UMP in the cytosol. Uridine triphosphate pyrophosphohydrolase (EC 3.6.1.19, 3.6.1.8), encoded by QQT77530.1.
- H2O + ATP + L-Glutamine + UTP -> ADP + Phosphate + L-Glutamate + CTP + 2 H+ in the cytosol. UTP:L-glutamine amido-ligase (ADP-forming) (EC 6.3.4.2), encoded by QQT76816.1.
- ATP + NH3 + UTP -> ADP + Phosphate + CTP + 2 H+ in the cytosol. UTP:ammonia ligase(ADP-forming) (EC 6.3.4.2), encoded by QQT76816.1.

Genes: QQT79081.1, QQT79046.1, QQT77852.1, QQT78759.1, QQT77217.1, QQT77759.1, QQT78782.1, QQT76942.1, QQT78783.1, QQT79866.1, QQT79139.1, QQT77660.1, QQT77607.1, QQT77992.1, QQT77165.1, QQT77530.1, QQT78890.1, QQT78579.1, QQT76816.1, QQT76673.1, QQT76674.1, QQT77898.1, QQT79760.1, QQT79759.1, QQT76494.1, QQT76493.1, QQT79468.1, QQT78913.1, QQT79221.1, QQT77370.1, QQT78102.1, QQT77549.1, QQT79094.1